Lactobacillus plantarum strain TMW 1.25 (Tjmoutinho/Lactobacillus): Glycine, serine and threonine metabolism
Organism: Lactiplantibacillus plantarum
21 reactions and 28 genes.
The model file names no subsystems; reactions are grouped by the subsystem or pathway that their identifiers have in BiGG, VMH, KEGG or MetaCyc, so a group may be only a fragment of its pathway.

reaction | equation | compartment | EC | gene rule | PMID
rxn00337_c: ATP:L-aspartate 4-phosphotransferase | ATP + L-Aspartate <=> ADP + 4-Phospho-L-aspartate | cytosol | 2.7.2.4 | (1590_._469_._peg_._1966 or 1590_._469_._peg_._838) or 1590_._469_._peg_._477 | -
rxn01643_c: L-Aspartate-4-semialdehyde:NADP+ oxidoreductase (phosphorylating) | NADPH + H+ + 4-Phospho-L-aspartate => NADP + Phosphate + L-Aspartate4-semialdehyde | cytosol | 1.2.1.11 | 1590_._469_._peg_._2216 or 1590_._469_._peg_._2216 | -
rxn01301_c: L-Homoserine:NAD+ oxidoreductase | NAD + L-Homoserine <=> NADH + H+ + L-Aspartate4-semialdehyde | cytosol | 1.1.1.3 | (1590_._469_._peg_._2183 or 1590_._469_._peg_._518) or (1590_._469_._peg_._2183 or 1590_._469_._peg_._518) | -
rxn01302_c: L-Homoserine:NADP+ oxidoreductase | NADP + L-Homoserine <=> NADPH + H+ + L-Aspartate4-semialdehyde | cytosol | 1.1.1.3 | (1590_._469_._peg_._2183 or 1590_._469_._peg_._518) or (1590_._469_._peg_._2183 or 1590_._469_._peg_._518) | -
rxn01102_c: ATP:(R)-glycerate 3-phosphotransferase | ATP + Glycerate <=> ADP + H+ + 3-Phosphoglycerate | cytosol | 2.7.1.31 | 1590_._469_._peg_._2798 | -
rxn01101_c: 3-Phospho-D-glycerate:NAD+ 2-oxidoreductase | NAD + 3-Phosphoglycerate <=> NADH + H+ + 3-Phosphonooxypyruvate | cytosol | 1.1.1.95 | 1590_._469_._peg_._180 or 1590_._469_._peg_._2387 | -
rxn02914_c: 3-Phosphoserine:2-oxoglutarate aminotransferase | 2-Oxoglutarate + phosphoserine <=> L-Glutamate + 3-Phosphonooxypyruvate | cytosol | 2.6.1.52 | 1590_._469_._peg_._181 | -
rxn01013_c: D-Glycerate:NADP+ 2-oxidoreductase | NADP + Glycerate <=> NADPH + H+ + Hydroxypyruvate | cytosol | 1.1.1.79, 1.1.1.81 | 1590_._469_._peg_._655 or 1590_._469_._peg_._655 | -
rxn01011_c: D-Glycerate:NAD+ 2-oxidoreductase | NAD + Glycerate <=> NADH + H+ + Hydroxypyruvate | cytosol | 1.1.1.26, 1.1.1.29, 1.1.1.81 | 1590_._469_._peg_._655 or 1590_._469_._peg_._655 or 1590_._469_._peg_._655 | -
rxn01300_c: ATP:L-homoserine O-phosphotransferase | ATP + L-Homoserine <=> ADP + H+ + O-Phospho-L-homoserine | cytosol | 2.7.1.39 | 1590_._469_._peg_._519 | -
rxn01069_c: O-phospho-L-homoserine phosphate-lyase (adding water;L-threonine-forming) | H2O + O-Phospho-L-homoserine => Phosphate + L-Threonine | cytosol | 4.2.3.1, 4.2.99.2 | 1590_._469_._peg_._2360 | -
rxn00404_c: L-Arginine:glycine amidinotransferase | Glycine + L-Arginine <=> Ornithine + Glycocyamine | cytosol | 2.1.4.1 | 1590_._469_._peg_._3009 | -
rxn12191_c: rxn12191 | NADP + Choline <=> NADPH + H+ + Betaine aldehyde | cytosol | 1.1.1.-, 1.1.1.1 | 1590_._469_._peg_._1387 or 1590_._469_._peg_._2459 or 1590_._469_._peg_._2630 or 1590_._469_._peg_._284 or 1590_._469_._peg_._3058 | -
rxn10770_c: choline dehydrogenase | NAD + Choline <=> NADH + H+ + Betaine aldehyde | cytosol | 1.1.1.1 | 1590_._469_._peg_._1387 or 1590_._469_._peg_._2459 or 1590_._469_._peg_._2630 or 1590_._469_._peg_._284 or 1590_._469_._peg_._3058 | -
rxn00742_c: L-cystathionine cysteine-lyase (deaminating; 2-oxobutanoate-forming) | H2O + Cystathionine => NH3 + L-Cysteine + 2-Oxobutyrate | cytosol | 4.4.1.1 | 1590_._469_._peg_._217 | -
rxn05909_c: L-serine hydro-lyase (adding hydrogen sulfide, L-cysteine-forming) | L-Serine + H+ + H2S <=> H2O + L-Cysteine | cytosol | 4.2.1.22 | 1590_._469_._peg_._218 | -
rxn00166_c: D-serine ammonia-lyase | D-Serine => NH3 + Pyruvate | cytosol | 4.3.1.18 | 1590_._469_._peg_._2375 | -
rxn00165_c: L-serine ammonia-lyase | L-Serine => NH3 + Pyruvate | cytosol | 4.2.1.13, 4.3.1.17, 4.3.1.19 | 1590_._469_._peg_._448 and 1590_._469_._peg_._449 | -
rxn00692_c: 5,10-Methylenetetrahydrofolate:glycine hydroxymethyltransferase | H2O + Glycine + 5-10-Methylenetetrahydrofolate <=> L-Serine + Tetrahydrofolate | cytosol | 2.1.2.1 | 1590_._469_._peg_._2031 | -
rxn01964_c: L-serine hydro-lyase [adding 1-C-(indol-3-yl)glycerol 3-phosphate; L-tryptophan and glyceraldehyde-3-phosphate-forming] | L-Serine + Indoleglycerol phosphate => H2O + L-Tryptophan + Glyceraldehyde3-phosphate | cytosol | 4.2.1.20 | 1590_._469_._peg_._1379 and 1590_._469_._peg_._1380 | -
rxn06600_c: S-aminomethyldihydrolipoylprotein:(6S)-tetrahydrofolate aminomethyltransferase (ammonia-forming) | Tetrahydrofolate + S-Aminomethyldihydrolipoylprotein => NH3 + 5-10-Methylenetetrahydrofolate + Dihydrolipolprotein | cytosol | 2.1.2.10 | 1590_._469_._peg_._2324 | -

Genes: 1590_._469_._peg_._448, 1590_._469_._peg_._449, 1590_._469_._peg_._1966, 1590_._469_._peg_._838, 1590_._469_._peg_._477, 1590_._469_._peg_._2798, 1590_._469_._peg_._2031, 1590_._469_._peg_._2183, 1590_._469_._peg_._518, 1590_._469_._peg_._2216, 1590_._469_._peg_._655, 1590_._469_._peg_._519, 1590_._469_._peg_._3009, 1590_._469_._peg_._1387, 1590_._469_._peg_._2459, 1590_._469_._peg_._2630, 1590_._469_._peg_._284, 1590_._469_._peg_._3058, 1590_._469_._peg_._2360, 1590_._469_._peg_._218, 1590_._469_._peg_._180, 1590_._469_._peg_._2387, 1590_._469_._peg_._2324, 1590_._469_._peg_._217, 1590_._469_._peg_._2375, 1590_._469_._peg_._1379, 1590_._469_._peg_._1380, 1590_._469_._peg_._181